Path2Models BMID000000141066: Glycerolipid metabolism
Organism: Rickettsia felis (strain ATCC VR-1525 / URRWXCal2)
1 reaction and 1 gene.
The model assigns no subsystems; reactions are grouped by the KEGG pathway of their KEGG reaction, so a group may be only a fragment of its pathway. Arrows are two-way because the pipeline did not curate directions.

1. acyl-CoA:1-acyl-sn-glycerol-3-phosphate 2-O-acyltransferase, EC 2.3.1.51
   a 1,2-diacylglycerol-3-phosphate + CoA <=> 1-acyl-sn-glycerol 3-phosphate + acyl-CoA  (intracellular)
   Genes: RF_0825